alpha-Linolenic acid metabolism in Secundilactobacillus silagei JCM 19001
Subsystem of Lactobacillus silagei JCM 19001 (Tjmoutinho/Lactobacillus), a genome-scale metabolic model of Secundilactobacillus silagei JCM 19001. It holds 3 reactions and 3 genes.
The model file names no subsystems; reactions are grouped by the subsystem or pathway that their identifiers have in BiGG, VMH, KEGG or MetaCyc, so a group may be only a fragment of its pathway.

- NAD + 3-Hydroxy-OPC8-CoA ⇌ NADH + H+ + 3-Oxo-OPC8-CoA in the cytosol. rxn07680 (EC 1.1.1.211, 1.1.1.35), encoded by 1302250_._3_._peg_._2660 or 1302250_._3_._peg_._290 or 1302250_._3_._peg_._333.
- NAD + 3-Hydroxy-OPC4-CoA ⇌ NADH + H+ + 3-Oxo-OPC4-CoA in the cytosol. rxn07688 (EC 1.1.1.211, 1.1.1.35), encoded by 1302250_._3_._peg_._2660 or 1302250_._3_._peg_._290 or 1302250_._3_._peg_._333.
- NAD + 3-Hydroxy-OPC6-CoA ⇌ NADH + H+ + 3-Oxo-OPC6-CoA in the cytosol. rxn07684 (EC 1.1.1.211, 1.1.1.35), encoded by 1302250_._3_._peg_._2660 or 1302250_._3_._peg_._290 or 1302250_._3_._peg_._333.